Glycine and Serine Metabolism in Methanosarcina acetivorans C2A
Subsystem of Model Exported from COBRA Toolbox (SergioPachonDotor/Methanosarcina-acetivorans-model), a genome-scale metabolic model of Methanosarcina acetivorans C2A. It holds 4 reactions and 6 genes.
The model file names no subsystems; reactions are grouped by the subsystem or pathway that their identifiers have in BiGG, VMH, KEGG or MetaCyc, so a group may be only a fragment of its pathway.

1. phosphoglycerate dehydrogenase (PGCD), EC 1.1.1.95
   3-Phospho-D-glycerate + NAD+ ⇌ 3-Phosphohydroxypyruvate + H+ + NADH  (cytoplasm)
   Genes: serA or MA_RS06920

2. phosphoserine transaminase (PSERT), EC 2.6.1.52
   2-Oxoglutarate + O-Phospho-L-serine ⇌ 3-Phosphohydroxypyruvate + L-Glutamate  (cytoplasm)
   Genes: MA_RS11965

3. phosphoserine phosphatase (L-serine) (PSP_L), EC 3.1.3.3
   H2O + O-Phospho-L-serine → Phosphate + L-Serine  (cytoplasm)
   Genes: serB or MA_RS23140

4. (S)-alpha-hydroxyglutarate dehydrogenase (AHGDx), EC 1.1.1.272, 1.1.1.399, 1.1.1.
   (S)-2-Hydroxyglutarate + NAD+ ⇌ 2-Oxoglutarate + H+ + NADH  (cytoplasm)
   Genes: MA_RS19105